bin.6.strict (franciscozorrilla/metaGEM): Energy Metabolism
Organism: an organism or community that the file does not name
4 reactions and 1 gene.
The model file names no subsystems; reactions are grouped by the subsystem or pathway that their identifiers have in BiGG, VMH, KEGG or MetaCyc, so a group may be only a fragment of its pathway.

- 2 Fe3+ [extracellular space] + Ubiquinol [cytosol] → 2 Fe2+ [extracellular space] + 2 H+ [extracellular space] + Ubiquinone [cytosol]. Quinon:iron(III) oxidoreductase, no gene assigned.
- 3 H+ [cytosol] + NADH [cytosol] + Ubiquinone [cytosol] → NAD+ [cytosol] + 2 H+ [extracellular space] + Ubiquinol [cytosol]. NADH dehydrogenase, encoded by NODE_75_length_8099_cov_4_654774.
- 3 H+ + NADH + Ferredoxin (reduced form 4:2) → 2 H2 + NAD+ + Ferredoxin (oxidized form 4:2) in the cytosol. Ferredoxin NADH linked hydrogenase, encoded by NODE_75_length_8099_cov_4_654774.
- 2 H2 + NADP+ + Ferredoxin (oxidized form 4:2) ⇌ 3 H+ + NADPH + Ferredoxin (reduced form 4:2) in the cytosol. Ferredoxin NADPH linked hydrogenase, encoded by NODE_75_length_8099_cov_4_654774.